Mergem of Model Exported from COBRA Toolbox translated to bigg (mergem v1.1.0) (felipeg210303/GEMcompare): Oxidative Phosphorylation
Organism: an organism or community that the file does not name
7 reactions.
The model file names no subsystems; reactions are grouped by the subsystem or pathway that their identifiers have in BiGG, VMH, KEGG or MetaCyc, so a group may be only a fragment of its pathway.

1. Cytochrome oxidase bo3 (ubiquinol-8: 4 protons) (periplasm)
   4 H+ [cytoplasm] + 0.5 O2 [cytoplasm] + Ubiquinol-8 [cytoplasm] => H2O [cytoplasm] + 4 hydrogen used in oxidative phosphoryllation reactions [extracellular space] + Ubiquinone-8 [cytoplasm]

2. Nitrate reductase
   2 H+ [cytoplasm] + Menaquinol 7 [cytoplasm] + Nitrate [cytoplasm] => H2O [cytoplasm] + Menaquinone 7 [cytoplasm] + Nitrite [cytoplasm] + 2 hydrogen used in oxidative phosphoryllation reactions [extracellular space]

3. NADPH Quinone Reductase (Ubiquinone-8)
   H+ + NADPH + Ubiquinone-8 => NADP+ + Ubiquinol-8  (cytoplasm)

4. Glycerol-3-phosphate dehydrogenase (ubiquinone-8)
   Glycerol 3-phosphate + Ubiquinone-8 => Dihydroxyacetone phosphate + Ubiquinol-8  (cytoplasm)

5. Glycerol-3-phosphate dehydrogenase (menaquinone-8)
   Glycerol 3-phosphate + Menaquinone 8 => Dihydroxyacetone phosphate + Menaquinol 8  (cytoplasm)

6. D-Carnitine-CoA Ligase
   ATP + CoA + D-Carnitine => ADP + D-carnitinyl-CoA + Phosphate  (cytoplasm)

7. Carnityl-CoA dehydratse, EC 4.2.1.149
   L-Carnitinyl-CoA <=> Crotonobetainyl-CoA + H2O  (cytoplasm)